B_producta (DriesClose/Validation-PaRMMoSaHN): EXC-STARCH-N27
Organism: an organism or community that the file does not name
14 reactions and 32 genes.

reaction | equation | compartment | EC | gene rule | PMID
ATP phosphohydrolase (protein-secreting) | H2O + ATP -> Phosphate + H+ + ADP | cytosol | 7.1.2.2, 3.6.3.14 | (OCPOBL_09845 and (OCPOBL_09855 or OCPOBL_16515 or OCPOBL_17580)) or OCPOBL_00865 or OCPOBL_00870 or OCPOBL_01850 or OCPOBL_01920 or OCPOBL_02400 or OCPOBL_02405 or OCPOBL_03790 or OCPOBL_08860 or OCPOBL_08865 or OCPOBL_10140 or OCPOBL_10145 or OCPOBL_10250 or OCPOBL_15060 or OCPOBL_16585 or OCPOBL_17610 or OCPOBL_24365 or OCPOBL_24370 or OCPOBL_25305 or OCPOBL_25310 or OCPOBL_28795 | -
ATP phosphohydrolase (disaccharide-importing) | H2O [cytosol] + ATP [cytosol] + Amylotriose [extracellular space] -> Phosphate [cytosol] + H+ [cytosol] + ADP [cytosol] + Amylotriose [cytosol] | several | 3.6.3.18, 7.5.2.2 | OCPOBL_10250 or OCPOBL_16585 or OCPOBL_28795 | -
alpha-amylase | Starch <-> Dextrin | cytosol | 3.2.1.1 | OCPOBL_04625 or OCPOBL_19905 or OCPOBL_20010 or OCPOBL_22985 | -
alpha or beta glcosidase (acting on maltotridecaose) | 6 H2O + Maltotridecaose-e0 -> D-Glucose + 6 Maltose | extracellular space | 3.2.1.1 | OCPOBL_04625 or OCPOBL_19905 or OCPOBL_20010 or OCPOBL_22985 | -
Maltose-ABC transport | H2O [cytosol] + ATP [cytosol] + Maltose [extracellular space] -> Phosphate [cytosol] + H+ [cytosol] + Maltose [cytosol] + ADP [cytosol] | several | 3.6.3.18, 3.6.3.19, 3.A.1.1.- | OCPOBL_02305 or OCPOBL_04110 or OCPOBL_09780 or OCPOBL_10250 or OCPOBL_16585 or OCPOBL_20000 or OCPOBL_28795 | -
alpha or beta glcosidase (acting on maltooctaose) | 3 H2O + Maltooctaose-e0 -> 4 Maltose | extracellular space | 3.2.1.1 | OCPOBL_04625 or OCPOBL_19905 or OCPOBL_20010 or OCPOBL_22985 | -
alpha or beta glcosidase (acting on maltohexose) | 2 H2O + Maltohexaose-e0 -> 3 Maltose | extracellular space | 3.2.1.1 | OCPOBL_04625 or OCPOBL_19905 or OCPOBL_20010 or OCPOBL_22985 | -
alpha or beta glcosidase (acting on maltoundecaose) | 5 H2O + Maltoundecaose-e0 -> D-Glucose + 5 Maltose | extracellular space | 3.2.1.1 | OCPOBL_04625 or OCPOBL_19905 or OCPOBL_20010 or OCPOBL_22985 | -
gamma-amylase (exo, acting on n=27 starch) | 26 H2O + starch (n=27, 3xalpha1-6, 23xalpha1-4)-e0 -> 27 D-Glucose | extracellular space | 3.2.1.3 | - | -
gamma-amylase (exo, acting on maltotridecaose) | 12 H2O + Maltotridecaose-e0 -> 13 D-Glucose | extracellular space | 3.2.1.3 | - | -
gamma-amylase (exo, acting on Maltoundecaose) | 10 H2O + Maltoundecaose-e0 -> 11 D-Glucose | extracellular space | 3.2.1.3 | - | -
gamma-amylase (exo, acting on Maltooctaose) | 7 H2O + Maltooctaose-e0 -> 8 D-Glucose | extracellular space | 3.2.1.3 | - | -
gamma-amylase (exo, acting on Maltohexaose) | 5 H2O + Maltohexaose-e0 -> 6 D-Glucose | extracellular space | 3.2.1.3 | - | -
gamma-amylase (exo, acting on n=19 starch) | 18 H2O + starch (n=19, 3xalpha1-6, 15xalpha1-4)-e0 -> 19 D-Glucose | extracellular space | 3.2.1.3 | - | -

Genes: OCPOBL_09845, OCPOBL_09855, OCPOBL_16515, OCPOBL_17580, OCPOBL_00865, OCPOBL_00870, OCPOBL_01850, OCPOBL_01920, OCPOBL_02400, OCPOBL_02405, OCPOBL_03790, OCPOBL_08860, OCPOBL_08865, OCPOBL_10140, OCPOBL_10145, OCPOBL_10250, OCPOBL_15060, OCPOBL_16585, OCPOBL_17610, OCPOBL_24365, OCPOBL_24370, OCPOBL_25305, OCPOBL_25310, OCPOBL_28795, OCPOBL_02305, OCPOBL_04110, OCPOBL_09780, OCPOBL_20000, OCPOBL_04625, OCPOBL_19905, OCPOBL_20010, OCPOBL_22985